A KEGG organism pathway
Organism: Methylobacterium sp. NI91 (Prokaryotes > Bacteria > Alphaproteobacteria > Methylobacterium)
Projected from a reference pathway through KEGG orthologs, so not all of it need apply to this organism.

Reaction sequence 1
1) Acetyl-[acyl-carrier protein] + Malonyl-[acyl-carrier protein] => Acetoacetyl-[acp]. Acetyl-[acyl-carrier protein] + Malonyl-[acyl-carrier protein] <=> Acetoacetyl-[acp] + CO2 + Acyl-carrier protein (R04355, EC 2.3.1.179, 2.3.1.41). Catalysed by 3-oxoacyl-[acyl-carrier-protein] synthase I: fabB (GU700_02130); 3-oxoacyl-[acyl-carrier-protein] synthase II: fabF (GU700_02280), GU700_22855, GU700_22860.
2) Acetoacetyl-[acp] <=> (3R)-3-Hydroxybutanoyl-[acyl-carrier protein]. (3R)-3-Hydroxybutanoyl-[acyl-carrier protein] + NADP+ <=> Acetoacetyl-[acp] + NADPH + H+ (R04533, EC 1.1.1.100). Catalysed by 3-oxoacyl-[acyl-carrier protein] reductase: GU700_01555, fabG (GU700_02270), GU700_22850.
3) (3R)-3-Hydroxybutanoyl-[acyl-carrier protein] <=> But-2-enoyl-[acyl-carrier protein]. (3R)-3-Hydroxybutanoyl-[acyl-carrier protein] <=> But-2-enoyl-[acyl-carrier protein] + H2O (R04428, EC 4.2.1.59). Catalysed by 3-hydroxyacyl-[acyl-carrier protein] dehydratase / trans-2-decenoyl-[acyl-carrier protein] isomerase: fabA (GU700_02125); 3-hydroxyacyl-[acyl-carrier-protein] dehydratase: GU700_22865, fabZ (GU700_23460).
4) But-2-enoyl-[acyl-carrier protein] <=> Butyryl-[acp]. Butyryl-[acp] + NAD+ <=> But-2-enoyl-[acyl-carrier protein] + NADH + H+ (R04429, EC 1.3.1.9). Catalysed by enoyl-[acyl-carrier protein] reductase I: fabI (GU700_02135), fabI (GU700_21230). Alternatively: Butyryl-[acp] + NADP+ <=> But-2-enoyl-[acyl-carrier protein] + NADPH + H+ (R04430, EC 1.3.1.10). Catalysed by enoyl-[acyl-carrier protein] reductase I: fabI.
5) Butyryl-[acp] + Malonyl-[acyl-carrier protein] => 3-Oxohexanoyl-[acp]. Butyryl-[acp] + Malonyl-[acyl-carrier protein] <=> 3-Oxohexanoyl-[acp] + CO2 + Acyl-carrier protein (R04952, EC 2.3.1.179, 2.3.1.41). Catalysed by 3-oxoacyl-[acyl-carrier-protein] synthase I: fabB; 3-oxoacyl-[acyl-carrier-protein] synthase II: fabF, GU700_22855, GU700_22860.
6) 3-Oxohexanoyl-[acp] <=> (3R)-3-Hydroxyhexanoyl-[acyl-carrier protein]. (3R)-3-Hydroxyhexanoyl-[acyl-carrier protein] + NADP+ <=> 3-Oxohexanoyl-[acp] + NADPH + H+ (R04953, EC 1.1.1.100). Catalysed by 3-oxoacyl-[acyl-carrier protein] reductase: GU700_01555, fabG, GU700_22850.
7) (3R)-3-Hydroxyhexanoyl-[acyl-carrier protein] <=> trans-Hex-2-enoyl-[acp]. (3R)-3-Hydroxyhexanoyl-[acyl-carrier protein] <=> trans-Hex-2-enoyl-[acp] + H2O (R04954, EC 4.2.1.59). Catalysed by 3-hydroxyacyl-[acyl-carrier protein] dehydratase / trans-2-decenoyl-[acyl-carrier protein] isomerase: fabA; 3-hydroxyacyl-[acyl-carrier-protein] dehydratase: GU700_22865, fabZ.
8) trans-Hex-2-enoyl-[acp] <=> Hexanoyl-[acp]. Hexanoyl-[acp] + NAD+ <=> trans-Hex-2-enoyl-[acp] + NADH + H+ (R04955, EC 1.3.1.9). Catalysed by enoyl-[acyl-carrier protein] reductase I: fabI. Alternatively: Hexanoyl-[acp] + NADP+ <=> trans-Hex-2-enoyl-[acp] + NADPH + H+ (R04956, EC 1.3.1.10). Catalysed by enoyl-[acyl-carrier protein] reductase I: fabI.
9) Hexanoyl-[acp] + Malonyl-[acyl-carrier protein] => 3-Oxooctanoyl-[acp]. Hexanoyl-[acp] + Malonyl-[acyl-carrier protein] <=> 3-Oxooctanoyl-[acp] + CO2 + Acyl-carrier protein (R04957, EC 2.3.1.179, 2.3.1.41). Catalysed by 3-oxoacyl-[acyl-carrier-protein] synthase I: fabB; 3-oxoacyl-[acyl-carrier-protein] synthase II: fabF, GU700_22855, GU700_22860.
10) 3-Oxooctanoyl-[acp] <=> (3R)-3-Hydroxyoctanoyl-[acyl-carrier protein]. (3R)-3-Hydroxyoctanoyl-[acyl-carrier protein] + NADP+ <=> 3-Oxooctanoyl-[acp] + NADPH + H+ (R04536, EC 1.1.1.100). Catalysed by 3-oxoacyl-[acyl-carrier protein] reductase: GU700_01555, fabG, GU700_22850.
11) (3R)-3-Hydroxyoctanoyl-[acyl-carrier protein] <=> trans-Oct-2-enoyl-[acp]. (3R)-3-Hydroxyoctanoyl-[acyl-carrier protein] <=> trans-Oct-2-enoyl-[acp] + H2O (R04537, EC 4.2.1.59). Catalysed by 3-hydroxyacyl-[acyl-carrier protein] dehydratase / trans-2-decenoyl-[acyl-carrier protein] isomerase: fabA; 3-hydroxyacyl-[acyl-carrier-protein] dehydratase: GU700_22865, fabZ.
12) trans-Oct-2-enoyl-[acp] <=> Octanoyl-[acp]. Octanoyl-[acp] + NAD+ <=> trans-Oct-2-enoyl-[acp] + NADH + H+ (R04958, EC 1.3.1.9). Catalysed by enoyl-[acyl-carrier protein] reductase I: fabI. Alternatively: Octanoyl-[acp] + NADP+ <=> trans-Oct-2-enoyl-[acp] + NADPH + H+ (R04959, EC 1.3.1.10). Catalysed by enoyl-[acyl-carrier protein] reductase I: fabI.
13) Octanoyl-[acp] + Malonyl-[acyl-carrier protein] => 3-Oxodecanoyl-[acp]. Octanoyl-[acp] + Malonyl-[acyl-carrier protein] <=> 3-Oxodecanoyl-[acp] + CO2 + Acyl-carrier protein (R04960, EC 2.3.1.179, 2.3.1.41). Catalysed by 3-oxoacyl-[acyl-carrier-protein] synthase I: fabB; 3-oxoacyl-[acyl-carrier-protein] synthase II: fabF, GU700_22855, GU700_22860.
14) 3-Oxodecanoyl-[acp] <=> (3R)-3-Hydroxydecanoyl-[acyl-carrier protein]. (3R)-3-Hydroxydecanoyl-[acyl-carrier protein] + NADP+ <=> 3-Oxodecanoyl-[acp] + NADPH (R04534, EC 1.1.1.100). Catalysed by 3-oxoacyl-[acyl-carrier protein] reductase: GU700_01555, fabG, GU700_22850.
15) (3R)-3-Hydroxydecanoyl-[acyl-carrier protein] <=> trans-Dec-2-enoyl-[acp]. (3R)-3-Hydroxydecanoyl-[acyl-carrier protein] <=> trans-Dec-2-enoyl-[acp] + H2O (R04535, EC 4.2.1.59). Catalysed by 3-hydroxyacyl-[acyl-carrier protein] dehydratase / trans-2-decenoyl-[acyl-carrier protein] isomerase: fabA; 3-hydroxyacyl-[acyl-carrier-protein] dehydratase: GU700_22865, fabZ.
16) trans-Dec-2-enoyl-[acp] <=> Decanoyl-[acp]. Decanoyl-[acp] + NAD+ <=> trans-Dec-2-enoyl-[acp] + NADH + H+ (R04961, EC 1.3.1.9). Catalysed by enoyl-[acyl-carrier protein] reductase I: fabI. Alternatively: Decanoyl-[acp] + NADP+ <=> trans-Dec-2-enoyl-[acp] + NADPH + H+ (R04962, EC 1.3.1.10). Catalysed by enoyl-[acyl-carrier protein] reductase I: fabI.
17) Decanoyl-[acp] + Malonyl-[acyl-carrier protein] => 3-Oxododecanoyl-[acp]. Decanoyl-[acp] + Malonyl-[acyl-carrier protein] <=> 3-Oxododecanoyl-[acp] + CO2 + Acyl-carrier protein (R04963, EC 2.3.1.179, 2.3.1.41). Catalysed by 3-oxoacyl-[acyl-carrier-protein] synthase I: fabB; 3-oxoacyl-[acyl-carrier-protein] synthase II: fabF, GU700_22855, GU700_22860.
18) 3-Oxododecanoyl-[acp] <=> (3R)-3-Hydroxydodecanoyl-[acyl-carrier protein]. (3R)-3-Hydroxydodecanoyl-[acyl-carrier protein] + NADP+ <=> 3-Oxododecanoyl-[acp] + NADPH + H+ (R04964, EC 1.1.1.100). Catalysed by 3-oxoacyl-[acyl-carrier protein] reductase: GU700_01555, fabG, GU700_22850.
19) (3R)-3-Hydroxydodecanoyl-[acyl-carrier protein] <=> trans-Dodec-2-enoyl-[acp]. (3R)-3-Hydroxydodecanoyl-[acyl-carrier protein] <=> trans-Dodec-2-enoyl-[acp] + H2O (R04965, EC 4.2.1.59). Catalysed by 3-hydroxyacyl-[acyl-carrier protein] dehydratase / trans-2-decenoyl-[acyl-carrier protein] isomerase: fabA; 3-hydroxyacyl-[acyl-carrier-protein] dehydratase: GU700_22865, fabZ.
20) trans-Dodec-2-enoyl-[acp] <=> Dodecanoyl-[acyl-carrier protein]. Dodecanoyl-[acyl-carrier protein] + NAD+ <=> trans-Dodec-2-enoyl-[acp] + NADH + H+ (R04724, EC 1.3.1.9). Catalysed by enoyl-[acyl-carrier protein] reductase I: fabI. Alternatively: Dodecanoyl-[acyl-carrier protein] + NADP+ <=> trans-Dodec-2-enoyl-[acp] + NADPH + H+ (R04725, EC 1.3.1.10). Catalysed by enoyl-[acyl-carrier protein] reductase I: fabI.
21) Dodecanoyl-[acyl-carrier protein] + Malonyl-[acyl-carrier protein] => 3-Oxotetradecanoyl-[acp]. Dodecanoyl-[acyl-carrier protein] + Malonyl-[acyl-carrier protein] <=> 3-Oxotetradecanoyl-[acp] + CO2 + Acyl-carrier protein (R04726, EC 2.3.1.179, 2.3.1.41). Catalysed by 3-oxoacyl-[acyl-carrier-protein] synthase I: fabB; 3-oxoacyl-[acyl-carrier-protein] synthase II: fabF, GU700_22855, GU700_22860.
22) 3-Oxotetradecanoyl-[acp] <=> (3R)-3-Hydroxytetradecanoyl-[acyl-carrier protein]. (3R)-3-Hydroxytetradecanoyl-[acyl-carrier protein] + NADP+ <=> 3-Oxotetradecanoyl-[acp] + NADPH + H+ (R04566, EC 1.1.1.100). Catalysed by 3-oxoacyl-[acyl-carrier protein] reductase: GU700_01555, fabG, GU700_22850.
23) (3R)-3-Hydroxytetradecanoyl-[acyl-carrier protein] <=> trans-Tetradec-2-enoyl-[acp]. (3R)-3-Hydroxytetradecanoyl-[acyl-carrier protein] <=> trans-Tetradec-2-enoyl-[acp] + H2O (R04568, EC 4.2.1.59). Catalysed by 3-hydroxyacyl-[acyl-carrier protein] dehydratase / trans-2-decenoyl-[acyl-carrier protein] isomerase: fabA; 3-hydroxyacyl-[acyl-carrier-protein] dehydratase: GU700_22865, fabZ.
24) trans-Tetradec-2-enoyl-[acp] <=> Tetradecanoyl-[acp]. Tetradecanoyl-[acp] + NAD+ <=> trans-Tetradec-2-enoyl-[acp] + NADH + H+ (R04966, EC 1.3.1.9). Catalysed by enoyl-[acyl-carrier protein] reductase I: fabI. Alternatively: Tetradecanoyl-[acp] + NADP+ <=> trans-Tetradec-2-enoyl-[acp] + NADPH + H+ (R04967, EC 1.3.1.10). Catalysed by enoyl-[acyl-carrier protein] reductase I: fabI.
25) Tetradecanoyl-[acp] + Malonyl-[acyl-carrier protein] => 3-Oxohexadecanoyl-[acp]. Tetradecanoyl-[acp] + Malonyl-[acyl-carrier protein] <=> 3-Oxohexadecanoyl-[acp] + CO2 + Acyl-carrier protein (R04968, EC 2.3.1.179, 2.3.1.41). Catalysed by 3-oxoacyl-[acyl-carrier-protein] synthase I: fabB; 3-oxoacyl-[acyl-carrier-protein] synthase II: fabF, GU700_22855, GU700_22860.
26) 3-Oxohexadecanoyl-[acp] <=> (3R)-3-Hydroxypalmitoyl-[acyl-carrier protein]. (3R)-3-Hydroxypalmitoyl-[acyl-carrier protein] + NADP+ <=> 3-Oxohexadecanoyl-[acp] + NADPH + H+ (R04543, EC 1.1.1.100). Catalysed by 3-oxoacyl-[acyl-carrier protein] reductase: GU700_01555, fabG, GU700_22850.
27) (3R)-3-Hydroxypalmitoyl-[acyl-carrier protein] <=> trans-Hexadec-2-enoyl-[acp]. (3R)-3-Hydroxypalmitoyl-[acyl-carrier protein] <=> trans-Hexadec-2-enoyl-[acp] + H2O (R04544, EC 4.2.1.59). Catalysed by 3-hydroxyacyl-[acyl-carrier protein] dehydratase / trans-2-decenoyl-[acyl-carrier protein] isomerase: fabA; 3-hydroxyacyl-[acyl-carrier-protein] dehydratase: GU700_22865, fabZ.
28) trans-Hexadec-2-enoyl-[acp] <=> Hexadecanoyl-[acp]. Hexadecanoyl-[acp] + NAD+ <=> trans-Hexadec-2-enoyl-[acp] + NADH + H+ (R04969, EC 1.3.1.9). Catalysed by enoyl-[acyl-carrier protein] reductase I: fabI. Alternatively: Hexadecanoyl-[acp] + NADP+ <=> trans-Hexadec-2-enoyl-[acp] + NADPH + H+ (R04970, EC 1.3.1.10). Catalysed by enoyl-[acyl-carrier protein] reductase I: fabI.

Reaction sequence 2 (genes listed for only part of it)
1) Acetyl-CoA <=> Malonyl-CoA. ATP + Acetyl-CoA + HCO3- <=> ADP + Orthophosphate + Malonyl-CoA (R00742, EC 6.4.1.2). Catalysed by acetyl-CoA carboxylase, biotin carboxylase subunit: accC (GU700_04870); acetyl-CoA carboxylase carboxyl transferase subunit alpha: GU700_23735; acetyl-CoA carboxylase carboxyl transferase subunit beta: GU700_22265; acetyl-CoA carboxylase biotin carboxyl carrier protein: accB (GU700_04865).
2) Malonyl-CoA => Malonyl-[acyl-carrier protein]. Malonyl-CoA + Acyl-carrier protein <=> CoA + Malonyl-[acyl-carrier protein] (R01626, EC 2.3.1.39). Catalysed by [acyl-carrier-protein] S-malonyltransferase: GU700_00190, fabD (GU700_02265).
3) From the substrate of step 1: Acetyl-CoA => Acetyl-[acyl-carrier protein]. Reaction R01624. No gene is listed for this step.
4) Acetyl-[acyl-carrier protein] + Malonyl-[acyl-carrier protein] => Acetoacetyl-[acp]. Reaction R04355 (fabB, fabF, GU700_22855, GU700_22860), as in step 1 of reaction sequence 1.
Alternative to steps 3-4: Acetyl-CoA + Malonyl-[acyl-carrier protein] => Acetoacetyl-[acp]. Acetyl-CoA + Malonyl-[acyl-carrier protein] <=> Acetoacetyl-[acp] + CoA + CO2 (R10707, EC 2.3.1.180). Catalysed by 3-oxoacyl-[acyl-carrier-protein] synthase III: fabH (GU700_09170), GU700_17845.

Further reactions
Hexadecanoic acid => Palmitoyl-CoA. ATP + Hexadecanoic acid + CoA <=> AMP + Palmitoyl-CoA + Diphosphate (R01280, EC 6.2.1.3). Catalysed by long-chain-fatty-acid---CoA ligase: GU700_17475.
Acyl-[acyl-carrier protein] + Malonyl-[acyl-carrier protein] => 3-Oxoacyl-[acyl-carrier protein]. Acyl-[acyl-carrier protein] + Malonyl-[acyl-carrier protein] <=> 3-Oxoacyl-[acyl-carrier protein] + CO2 + Acyl-carrier protein (R02768, EC 2.3.1.179, 2.3.1.41). Catalysed by 3-oxoacyl-[acyl-carrier-protein] synthase I: fabB; 3-oxoacyl-[acyl-carrier-protein] synthase II: fabF, GU700_22855, GU700_22860.
3-Oxoacyl-[acyl-carrier protein] <=> (3R)-3-Hydroxyacyl-[acyl-carrier protein]. (3R)-3-Hydroxyacyl-[acyl-carrier protein] + NADP+ <=> 3-Oxoacyl-[acyl-carrier protein] + NADPH + H+ (R02767, EC 1.1.1.100). Catalysed by 3-oxoacyl-[acyl-carrier protein] reductase: GU700_01555, fabG, GU700_22850.
(3R)-3-Hydroxyacyl-[acyl-carrier protein] <=> trans-2,3-Dehydroacyl-[acyl-carrier protein]. (3R)-3-Hydroxyacyl-[acyl-carrier protein] <=> trans-2,3-Dehydroacyl-[acyl-carrier protein] + H2O (R10208, EC 4.2.1.59). Catalysed by 3-hydroxyacyl-[acyl-carrier protein] dehydratase / trans-2-decenoyl-[acyl-carrier protein] isomerase: fabA; 3-hydroxyacyl-[acyl-carrier-protein] dehydratase: GU700_22865, fabZ.
trans-2,3-Dehydroacyl-[acyl-carrier protein] <=> Acyl-[acyl-carrier protein]. Acyl-[acyl-carrier protein] + NAD+ <=> trans-2,3-Dehydroacyl-[acyl-carrier protein] + NADH + H+ (R01403, EC 1.3.1.9). Catalysed by enoyl-[acyl-carrier protein] reductase I: fabI.
trans-2,3-Dehydroacyl-[acyl-carrier protein] <=> Acyl-[acyl-carrier protein]. Acyl-[acyl-carrier protein] + NADP+ <=> trans-2,3-Dehydroacyl-[acyl-carrier protein] + NADPH + H+ (R01404, EC 1.3.1.10). Catalysed by enoyl-[acyl-carrier protein] reductase I: fabI.
Hexadecanoyl-[acp] + Malonyl-[acyl-carrier protein] => 3-Oxostearoyl-[acp]. Hexadecanoyl-[acp] + Malonyl-[acyl-carrier protein] <=> 3-Oxostearoyl-[acp] + Acyl-carrier protein + CO2 (R07762, EC 2.3.1.179, 2.3.1.41). Catalysed by 3-oxoacyl-[acyl-carrier-protein] synthase I: fabB; 3-oxoacyl-[acyl-carrier-protein] synthase II: fabF, GU700_22855, GU700_22860.
3-Oxostearoyl-[acp] <=> (3R)-3-Hydroxyoctadecanoyl-[acyl-carrier protein]. 3-Oxostearoyl-[acp] + NADPH + H+ <=> (3R)-3-Hydroxyoctadecanoyl-[acyl-carrier protein] + NADP+ (R07763, EC 1.1.1.100). Catalysed by 3-oxoacyl-[acyl-carrier protein] reductase: GU700_01555, fabG, GU700_22850.
(3R)-3-Hydroxyoctadecanoyl-[acyl-carrier protein] <=> (2E)-Octadecenoyl-[acp]. (3R)-3-Hydroxyoctadecanoyl-[acyl-carrier protein] <=> (2E)-Octadecenoyl-[acp] + H2O (R07764, EC 2.3.1.-, 4.2.1.-). Catalysed by 3-hydroxyacyl-[acyl-carrier-protein] dehydratase: GU700_22865, fabZ.
(2E)-Octadecenoyl-[acp] <=> Octadecanoyl-[acyl-carrier protein]. (2E)-Octadecenoyl-[acp] + NADH + H+ <=> Octadecanoyl-[acyl-carrier protein] + NAD+ (R07765, EC 1.3.1.9). Catalysed by enoyl-[acyl-carrier protein] reductase I: fabI.
trans-Dec-2-enoyl-[acp] <=> cis-Dec-3-enoyl-[acp] (R07639, EC 5.3.3.14). Catalysed by 3-hydroxyacyl-[acyl-carrier protein] dehydratase / trans-2-decenoyl-[acyl-carrier protein] isomerase: fabA.
Long-chain fatty acid => Long-chain acyl-CoA. ATP + Long-chain fatty acid + CoA <=> AMP + Diphosphate + Long-chain acyl-CoA (R00390, EC 6.2.1.3). Catalysed by long-chain-fatty-acid---CoA ligase: GU700_17475.

Compounds on the reference map, across all species
Acetyl-CoA; Malonyl-CoA; Palmitoyl-CoA; Acyl-[acyl-carrier protein]; Acyl-carrier protein; Hexadecanoic acid; Malonate; Long-chain fatty acid; 3-Oxoacyl-[acyl-carrier protein]; trans-2,3-Dehydroacyl-[acyl-carrier protein]; (9Z)-Octadecenoic acid; Oleoyl-[acyl-carrier protein]; Malonyl-[acyl-carrier protein]; (3R)-3-Hydroxyacyl-[acyl-carrier protein]; Octadecanoic acid; Decanoic acid; Dodecanoic acid; Long-chain acyl-CoA; Acetyl-[acyl-carrier protein]; Octadecanoyl-[acyl-carrier protein]; cis-Dec-3-enoyl-[acp]; But-2-enoyl-[acyl-carrier protein]; (3R)-3-Hydroxybutanoyl-[acyl-carrier protein]; (3R)-3-Hydroxydecanoyl-[acyl-carrier protein]; (3R)-3-Hydroxyoctanoyl-[acyl-carrier protein]; (3R)-3-Hydroxypalmitoyl-[acyl-carrier protein]; (3R)-3-Hydroxytetradecanoyl-[acyl-carrier protein]; Dodecanoyl-[acyl-carrier protein]; Acetoacetyl-[acp]; Butyryl-[acp]; 3-Oxohexanoyl-[acp]; (3R)-3-Hydroxyhexanoyl-[acyl-carrier protein]; trans-Hex-2-enoyl-[acp]; Hexanoyl-[acp]; 3-Oxooctanoyl-[acp]; trans-Oct-2-enoyl-[acp]; Octanoyl-[acp]; 3-Oxodecanoyl-[acp]; trans-Dec-2-enoyl-[acp]; Decanoyl-[acp]; 3-Oxododecanoyl-[acp]; (3R)-3-Hydroxydodecanoyl-[acyl-carrier protein]; trans-Dodec-2-enoyl-[acp]; 3-Oxotetradecanoyl-[acp]; trans-Tetradec-2-enoyl-[acp]; Tetradecanoyl-[acp]; 3-Oxohexadecanoyl-[acp]; trans-Hexadec-2-enoyl-[acp]; Hexadecanoyl-[acp]; Octanoic acid; Tetradecanoic acid; (9Z)-Hexadecenoic acid; 3-Oxostearoyl-[acp]; (3R)-3-Hydroxyoctadecanoyl-[acyl-carrier protein]; (2E)-Octadecenoyl-[acp]; Hexadecenoyl-[acyl-carrier protein]; Long-chain acyl-[acyl-carrier protein]; n-7 Unsaturated acyl-[acyl-carrier protein]

The pathway described above: Fatty acid biosynthesis - Methylobacterium sp. NI91
KEGG pathway meni00061
Class: Metabolism > Lipid metabolism

Modules complete in this genome
beta-Oxidation, acyl-CoA synthesis (M00086)
Fatty acid biosynthesis, initiation (M00082)
Fatty acid biosynthesis, elongation (M00083)

Related pathways
Citrate cycle (TCA cycle); Fatty acid degradation; Mycolic acid biosynthesis; beta-Alanine metabolism; Glycerolipid metabolism; Glycerophospholipid metabolism; Pyruvate metabolism; Lipoic acid metabolism
